modelDecompSCT_new2 (opencobra/COBRA.papers): Folate metabolism
Organism: Homo sapiens
23 reactions and 9 genes.

1. Gamma-Glutamyl Hydrolase (10Fthf7Glu), Extracellular (GGH_10FTHF7GLUe)
   10-Formyltetrahydrofolate-[Glu](7) + H2O => 10-Formyltetrahydrofolate-[Glu](6) + L-Glutamate
   Genes: GGH

2. Gamma-Glutamyl Hydrolase (10Fthf6Glu), Extracellular (GGH_10FTHF6GLUe)
   10-Formyltetrahydrofolate-[Glu](6) + H2O => 10-Formyltetrahydrofolate-[Glu](5) + L-Glutamate
   Genes: GGH

3. Gamma-Glutamyl Hydrolase (10Fthf5Glu), Extracellular (GGH_10FTHF5GLUe)
   10-Formyltetrahydrofolate-[Glu](5) + 4 H2O => 10-Formyltetrahydrofolate + 4 L-Glutamate
   Genes: GGH

4. Formyltetrahydrofolate Dehydrogenase (FTHFDH), EC 1.5.1.6
   10-Formyltetrahydrofolate + H2O + NADP+ => H+ + NADPH + CO2 + 5,6,7,8-Tetrahydrofolate
   Genes: ALDH1L1 or ALDH1L2

5. Formate-Tetrahydrofolate Ligase, Mitochondrial (FTHFLm)
   ATP + Formate + 5,6,7,8-Tetrahydrofolate => 10-Formyltetrahydrofolate + ADP + Orthophosphate
   Genes: MTHFD1L or MTHFD1

6. Methenyltetrahydrifikate Cyclohydrolase, Mitochondrial (MTHFCm), EC 1.5.1.15, 3.5.4.9
   H2O + 5,10-Methenyltetrahydrofolate <=> 10-Formyltetrahydrofolate + H+
   Genes: MTHFD1L or MTHFD2

7. Dihydrofolate Reductase (DHFR), EC 1.5.1.3
   H+ + NADPH + 7,8-Dihydrofolate <=> NADP+ + 5,6,7,8-Tetrahydrofolate
   Genes: DHFR

8. 5-Formyltetrahydrofolate:L-Glutamate N-Formiminotransferase (HMR_9726)
   L-Glutamate + 5-Formyltetrahydrofolate => 5,6,7,8-Tetrahydrofolate + N-Formimidoyl-L-Glutamate
   Genes: FTCD

9. Gamma-Glutamyl Hydrolase (7Dhf), Extracellular (GGH_7DHFe)
   H2O + Heptaglutamyl Folate (Dhf) => L-Glutamate + Hexaglutamyl Folate (Dhf)
   Genes: GGH

10. Gamma-Glutamyl Hydrolase (6Dhf), Extracellular (GGH_6DHFe)
   H2O + Hexaglutamyl Folate (Dhf) => L-Glutamate + Pentaglutamyl Folate (Dhf)
   Genes: GGH

11. Gamma-Glutamyl Hydrolase (5Dhf), Extracellular (GGH_5DHFe)
   4 H2O + Pentaglutamyl Folate (Dhf) => 4 L-Glutamate + 7,8-Dihydrofolate
   Genes: GGH

12. 5, 6, 7, 8-Tetrahydrofolate:NAD+ Oxidoreductase (r0224)
   H+ + NADH + 7,8-Dihydrofolate => NAD+ + 5,6,7,8-Tetrahydrofolate
   Genes: DHFR

13. 5, 6, 7, 8-Tetrahydrofolate:NADP+ Oxidoreductase (r0226)
   H+ + NADPH + 7,8-Dihydrofolate => NADP+ + 5,6,7,8-Tetrahydrofolate
   Genes: DHFR

14. Dihydrofolate:NAD+ Oxidoreductase (r0512), EC 1.5.1.3
   NAD+ + 7,8-Dihydrofolate <=> NADH + Folate
   Genes: DHFR

15. Folate Reductase (FOLR2), EC 1.5.1.3
   NADPH + Folate => NADP+ + 7,8-Dihydrofolate
   Genes: DHFR

16. Gamma-Glutamyl Hydrolase (7Thf), Extracellular (GGH_7THFe)
   H2O + Heptaglutamyl Folate (Thf) => L-Glutamate + Hexaglutamyl Folate (Thf)
   Genes: GGH

17. Gamma-Glutamyl Hydrolase (6Thf), Extracellular (GGH_6THFe)
   H2O + Hexaglutamyl Folate (Thf) => L-Glutamate + Pentaglutamyl Folate (Thf)
   Genes: GGH

18. Gamma-Glutamyl Hydrolase (5Thf), Extracellular (GGH_5THFe)
   4 H2O + Pentaglutamyl Folate (Thf) => 4 L-Glutamate + 5,6,7,8-Tetrahydrofolate
   Genes: GGH

19. Gamma-Glutamyl Hydrolase (r1383)
   6 H2O + Heptaglutamyl Folate (Thf) => 6 L-Glutamate + 5,6,7,8-Tetrahydrofolate
   Genes: GGH

20. Methylenetetrahydrofolate Dehydrogenase (NAD), Mitochondrial (MTHFD2m), EC 1.5.1.15
   NAD+ + 5,10-Methylenetetrahydrofolate <=> NADH + 5,10-Methenyltetrahydrofolate
   Genes: MTHFD2

21. Methylenetetrahydrofolate Dehydrogenase (NADP), Mitochondrial (MTHFDm), EC 1.5.1.5
   NADP+ + 5,10-Methylenetetrahydrofolate <=> NADPH + 5,10-Methenyltetrahydrofolate
   Genes: MTHFD1L or MTHFD2 or MTHFD1

22. 5, 10-Methylenetetrahydrofolatereductase (NADPH) (MTHFR3), EC 1.5.1.20
   2 H+ + NADPH + 5,10-Methylenetetrahydrofolate => NADP+ + 5-Methyltetrahydrofolate
   Genes: MTHFR

23. 5-Methyltetrahydrofolate:NAD+ Oxidoreductase / Ec:1.5.1.20 (r0792)
   NAD+ + 5-Methyltetrahydrofolate <=> 2 H+ + NADH + 5,10-Methylenetetrahydrofolate
   Genes: MTHFR

Genes: DHFR, ALDH1L1, ALDH1L2, MTHFD1L, MTHFD1, GGH, MTHFD2, MTHFR, FTCD